One subsystem of RehMBEL1391 (m-jahn/genome-scale-models), a genome-scale metabolic model of Cupriavidus necator H16: 4 reactions and 2 genes.

1. arylamine N-acetyltransferase, EC 2.3.1.5
   Acetyl-CoA + 2,4-Diamino-6-nitrotoluene -> CoA + 4-Acetamido-2-amino-6-nitrotoluene  (cytosol)
   Genes: H16_B1241

2. nitroreductase, EC 1.-.-.-
   2 Nicotinamide adenine dinucleotide phosphate -reduced + Trinitrotoluene + 2 H+ -> 2 NADP+ + H2O + 4-Hydroxylamino-2,6-dinitrotoluene  (cytosol)
   Genes: H16_A1789

3. nitroreductase, EC 1.-.-.-
   2 Nicotinamide adenine dinucleotide -reduced + Trinitrotoluene + 2 H+ -> 4-Hydroxylamino-2,6-dinitrotoluene + H2O + 2 NAD+  (cytosol)
   Genes: H16_A1789

4. nitroreductase, EC 1.-.-.-
   2 Nicotinamide adenine dinucleotide -reduced + 2 H+ + Trinitrotoluene -> H2O + 2 NAD+ + 2-Hydroxylamino-4,6-dinitrotoluene  (cytosol)
   Genes: H16_A1789

Genes: H16_B1241, H16_A1789

Subsystem: Trinitrotoluene degradation